GCA_000742135.1 (dienerlab/2026_strain_course): L-cysteine degradation II
Organism: an organism or community that the file does not name
7 reactions and 6 genes.

1. L-cystathionine cysteine-lyase (deaminating; 2-oxobutanoate-forming), EC 4.4.1.1, 4.4.1.28
   H2O + Cystathionine => NH3 + 2-Oxobutyrate + L-Cysteine  (cytosol)
   Genes: KN046818_1_1962 or KN046818_1_323 or KN046818_1_3838 or KN046818_1_3846 or KN046818_1_4725 or KN046818_1_884

2. L-Cysteine hydrogen-sulfide-lyase (deaminating; pyruvate-forming), EC 4.4.1.13
   H2O + L-Cysteine => H+ + Pyruvate + NH3 + H2S  (cytosol)
   Genes: KN046818_1_1962 or KN046818_1_323 or KN046818_1_3838 or KN046818_1_3846 or KN046818_1_4725 or KN046818_1_884

3. L-Cystine L-Cysteine-lyase (deaminating), EC 4.4.1.13
   H2O + L-Cystine <=> Pyruvate + NH3 + Thiocysteine  (cytosol)
   Genes: KN046818_1_1962 or KN046818_1_323 or KN046818_1_3838 or KN046818_1_3846 or KN046818_1_4725 or KN046818_1_884

4. Selenomethionine methanethiol-lyase (deaminating), EC 4.4.1.1, 4.4.1.28
   H2O + Selenomethionine <=> NH3 + 2-Oxobutyrate + Methaneselenol  (cytosol)
   Genes: KN046818_1_1962 or KN046818_1_323 or KN046818_1_3838 or KN046818_1_3846 or KN046818_1_4725 or KN046818_1_884

5. Selenocystathionine Lysteine-lyase (deaminating), EC 4.4.1.1, 4.4.1.28
   H2O + Selenocystathionine <=> NH3 + 2-Oxobutyrate + Selenocysteine  (cytosol)
   Genes: KN046818_1_1962 or KN046818_1_323 or KN046818_1_3838 or KN046818_1_3846 or KN046818_1_4725 or KN046818_1_884

6. 2-Aminobut-2-enoate aminohydrolase (spontaneous), EC 4.4.1.1, 4.4.1.28
   H2O + 2-Aminobut-2-enoate => NH3 + 2-Oxobutyrate  (cytosol)
   Genes: KN046818_1_1962 or KN046818_1_323 or KN046818_1_3838 or KN046818_1_3846 or KN046818_1_4725 or KN046818_1_884

7. 2-iminopropanoate deaminase, EC 3.5.99.10
   H2O + 2-iminiopropanoate => Pyruvate + NH3  (cytosol)